One subsystem of AGORA2 Escherichia coli DEC6E, a genome-scale metabolic model of Escherichia coli DEC6E, version 2.01: 22 reactions and 35 genes.

1. Aminoacetone:Oxygen Oxidoreductase (Deaminating) (Flavin-Containing), EC 1.4.3.21, 1.4.3.4, 1.4.3.6
   ammonioacetone + H2O + O2 → Hydrogen peroxide + methylglyoxal + Ammonium  (cytosol)
   Genes: BB92_RS15895
   Rhea 28189; KEGG R02529; MetaNetX MNXR95149

2. aspartate kinase, irreversible
   L-aspartate + ATP → 4-Phospho-L-aspartate + ADP  (cytosol)
   Genes: 868164.3.4509.peg or 868164.3.4585.peg or 868164.3.5007.peg

3. aspartate-semialdehyde dehydrogenase, EC 1.2.1.11
   L-Aspartate 4-semialdehyde + NADP+ + phosphate ⇌ 4-Phospho-L-aspartate + H+ + NADPH  (cytosol)
   Genes: 868164.3.3921_2.peg
   MetaNetX MNXR832

4. choline dehydrogenase, EC 1.1.1.-, 1.1.1.1
   Choline + NAD+ → betaine aldehyde + H+ + NADH  (cytosol)
   Genes: (WP_001159090.1 or BB92_RS21520) or (WP_001058802.1 or BB92_RS16595 or BB92_RS01030 or BB92_RS21450 or BB92_RS04755 or WP_000741518.1)
   Rhea 33054; KEGG R08557; MetaNetX MNXR96697

5. betaine-aldehyde dehydrogenase, EC 1.2.1.8
   betaine aldehyde + H2O + NAD+ → glycine betaine + 2 H+ + NADH  (cytosol)
   Genes: BB92_RS21515
   Rhea 15308; KEGG R02565; MetaNetX MNXR96237

6. betaine-aldehyde dehydrogenase, EC 1.2.1.8
   betaine aldehyde + H2O + NADP+ → glycine betaine + 2 H+ + NADPH  (cytosol)
   Genes: BB92_RS21515
   Rhea 30070; KEGG R02566; MetaNetX MNXR96238

7. homoserine dehydrogenase (NADH), EC 1.1.1.3
   L-homoserine + NAD+ ⇌ L-Aspartate 4-semialdehyde + H+ + NADH  (cytosol)
   Genes: 868164.3.4509_1.peg or 868164.3.5007_1.peg
   MetaNetX MNXR3044

8. homoserine dehydrogenase (NADPH), EC 1.1.1.3
   L-homoserine + NADP+ ⇌ L-Aspartate 4-semialdehyde + H+ + NADPH  (cytosol)
   Genes: 868164.3.4509.peg or 868164.3.5007.peg
   MetaNetX MNXR3045

9. homoserine kinase, EC 2.7.1.39
   ATP + L-homoserine → ADP + H+ + O-phosphonato-L-homoserine(2-)  (cytosol)
   Genes: 868164.3.5008_6.peg
   Rhea 13988; KEGG R01771; MetaNetX MNXR100737

10. Threonine Synthase, EC 4.2.3.1
   H2O + O-phosphonato-L-homoserine(2-) → phosphate + L-threonine  (cytosol)
   Genes: 868164.3.5009.peg
   KEGG R01466; MetaNetX MNXR104846

11. Threonine aldolase
   L-threonine → Acetaldehyde + Glycine  (cytosol)
   Genes: 868164.3.825.peg

12. glycine-cleavage complex, EC 1.4.4.2
   Glycine + H+ + Lipoylprotein → S-Aminomethyldihydrolipoylprotein + CO2  (cytosol)
   Genes: BB92_RS08165
   MetaNetX MNXR55549

13. glycine cleavage complex, EC 2.1.2.10
   S-Aminomethyldihydrolipoylprotein + 5,6,7,8-Tetrahydrofolate → Dihydrolipolprotein + 5,10-Methylenetetrahydrofolate + Ammonium  (cytosol)
   Genes: (BB92_RS08160 and BB92_RS08155) or (BB92_RS09905 or WP_001028612.1)
   MetaNetX MNXR82977

14. glycine-cleavage complex, EC 1.8.1.4
   Dihydrolipolprotein + NAD+ → H+ + Lipoylprotein + NADH  (cytosol)
   Genes: BB92_RS22460 or (BB92_RS08160 and BB92_RS08165) or (unknown gene and BB92_RS08160 and unknown gene)
   MetaNetX MNXR2572

15. Glycine Hydroxymethyltransferase, Reversible, EC 2.1.2.1
   L-serine + 5,6,7,8-Tetrahydrofolate ⇌ Glycine + H2O + 5,10-Methylenetetrahydrofolate  (cytosol)
   Genes: 868164.3.2985.peg
   Rhea 15484; KEGG R00945; MetaNetX MNXR100142

16. glycine C-acetyltransferase, EC 2.3.1.29
   Acetyl-CoA + Glycine ⇌ L-2-amino-3-oxobutanoic acid + CoA  (cytosol)
   Genes: 868164.3.4111_4.peg
   MetaNetX MNXR69171

17. L-threonine dehydrogenase, EC 1.1.1.103
   NAD+ + L-threonine → L-2-amino-3-oxobutanoic acid + H+ + NADH  (cytosol)
   Genes: 868164.3.4110.peg
   MetaNetX MNXR69968

18. L-Threonine Deaminase, EC 4.3.1.19
   L-threonine → 2-Oxobutanoate + Ammonium  (cytosol)
   Genes: 868164.3.3598_2.peg or 868164.3.4338_3.peg
   KEGG R00996; MetaNetX MNXR104714

19. O-carbamoyl-L-serine ammonia-lyase (decarboxylating; pyruvate-forming)
   H2O + H+ + O-Carbamoyl-L-serine ⇌ CO2 + 2 Ammonium + Pyruvate  (cytosol)
   Genes: WP_024183838.1

20. Phosphoserine Transaminase, EC 2.6.1.52
   3-phosphonatooxypyruvate(3-) + L-glutamate → 2-Oxoglutarate + O-Phospho-L-serine  (cytosol)
   Genes: 868164.3.902_2.peg
   Rhea 14332; KEGG R04173; MetaNetX MNXR103225

21. Phosphoserine Phosphatase (L-Serine), EC 3.1.3.3
   H2O + O-Phospho-L-serine → phosphate + L-serine  (cytosol)
   Genes: 868164.3.4992_4.peg
   Rhea 21211; KEGG R00582; MetaNetX MNXR103260

22. d_Serine deaminase, EC 4.3.1.18
   D-serine → Ammonium + Pyruvate  (cytosol)
   Genes: BB92_RS10535 or WP_000426427.1
   MetaNetX MNXR84189

Genes: BB92_RS15895, 868164.3.3921_2.peg, 868164.3.4509.peg, 868164.3.4585.peg, 868164.3.5007.peg, BB92_RS21515, WP_001159090.1, BB92_RS21520, WP_001058802.1, BB92_RS16595, BB92_RS01030, BB92_RS21450, BB92_RS04755, WP_000741518.1, BB92_RS08165, BB92_RS08160, BB92_RS08155, BB92_RS09905, WP_001028612.1, BB92_RS22460, 868164.3.2985.peg, 868164.3.4111_4.peg, 868164.3.4509_1.peg, 868164.3.5007_1.peg, 868164.3.5008_6.peg, WP_024183838.1, 868164.3.902_2.peg, 868164.3.4992_4.peg, BB92_RS10535, WP_000426427.1, 868164.3.825.peg, 868164.3.4110.peg, 868164.3.3598_2.peg, 868164.3.4338_3.peg, 868164.3.5009.peg

Subsystem: Glycine, serine, alanine, and threonine metabolism